Path2Models BMID000000141348: Polyketide sugar unit biosynthesis
Organism: Stenotrophomonas maltophilia (strain K279a)
4 reactions and 8 genes.
The model assigns no subsystems; reactions are grouped by the KEGG pathway of their KEGG reaction, so a group may be only a fragment of its pathway. Arrows are two-way because the pipeline did not curate directions.

- H(+) + dTDP-4-dehydro-6-deoxy-L-mannose(2-) + NADPH <=> NADP(+) + dTDP-6-deoxy-beta-L-mannose in the intracellular. dTDP-6-deoxy-L-talose:NADP+ 4-oxidoreductase (EC 1.1.1.133, 1.1.1.134), encoded by Smlt0650 or MetaCyc_GJE8_627_MONOMER.
- dTDP-4-dehydro-6-deoxy-L-mannose(2-) <=> dTDP-4-dehydro-6-deoxy-alpha-D-glucose in the intracellular. dTDP-4-dehydro-6-deoxy-D-glucose 3,5-epimerase (EC 5.1.3.13), encoded by Smlt0649 or MetaCyc_GJE8_626_MONOMER.
- H2O + dTDP-4-dehydro-6-deoxy-alpha-D-glucose <=> dTDP-alpha-D-glucose in the intracellular. dTDPglucose 4,6-hydro-lyase (EC 4.2.1.46), encoded by Smlt0647 or MetaCyc_GJE8_624_MONOMER.
- H(+) + diphosphate(3-) + dTDP-alpha-D-glucose <=> H(+) + dTTP(3-) + alpha-D-glucose 1-phosphate(2-) in the intracellular. dTTP:alpha-D-glucose-1-phosphate thymidylyltransferase (EC 2.7.7.24, 2.7.7.33), encoded by Smlt0648 or MetaCyc_GJE8_625_MONOMER.